Cardiolipin Biosynthesis CL(15:0/15:0/16:0/24:0) (PW011413)

Organism: Saccharomyces cerevisiae S288C
Source: YMDB

Reactions of these enzymes among the pathway's metabolites
1. PA(15:0/15:0) + Hydrogen Ion + Cytidine triphosphate => Pyrophosphate + CDP-DG(15:0/15:0); enzyme: Phosphatidate cytidylyltransferase (CDS1), Phosphatidate cytidylyltransferase, mitochondrial (TAM41)
2. CDP-DG(15:0/15:0) + Glycerol 3-phosphate => PGP(15:0/15:0) + Hydrogen Ion + Cytidine monophosphate; enzyme: CDP-diacylglycerol--glycerol-3-phosphate 3-phosphatidyltransferase (PGS1)
3. PGP(15:0/15:0) + Water => Phosphate + PG(15:0/15:0); enzyme: Phosphatidylglycerophosphatase GEP4, mitochondrial (GEP4)
4. PG(15:0/15:0) + CDP-DG(16:0/24:0) => Cytidine monophosphate + Hydrogen Ion + CL(15:0/15:0/16:0/24:0); enzyme: Cardiolipin synthase (CRD1)
5. CL(15:0/15:0/16:0/24:0) => 1-MLCL(0:0/15:0/16:0/24:0); enzyme: Cld1p (N1P9W4)
6. 2-MLCL(15:0/16:0/24:0/0:0) => CL(15:0/15:0/16:0/24:0); enzyme: Taz1p (N1NWI7)

Proteins
Probable 1-acyl-sn-glycerol-3-phosphate acyltransferase (SLC1, YDL052C, P33333); Glycerol-3-phosphate O-acyltransferase 1 (GPT1, YBL011W, P32784); Glycerol-3-phosphate O-acyltransferase 2 (GPT2, YKR067W, P36148); Lysophospholipid acyltransferase (ALE1, YOR175C, Q08548); CDP-diacylglycerol--glycerol-3-phosphate 3-phosphatidyltransferase (PGS1, YCL004W, P25578); Phosphatidate cytidylyltransferase (CDS1, YBR029C, P38221); Cardiolipin synthase (CRD1, YDL142C, Q07560); Lipase 5 (TGL5, YOR081C, Q12043); Lipase 4 (TGL4, YKR089C, P36165); Phosphatidylglycerophosphatase GEP4, mitochondrial (GEP4, YHR100C, P38812); Taz1p (N1NWI7); Cld1p (N1P9W4); Mitochondrial distribution and morphology protein 35 (MDM35, YKL053C-A, O60200); Mitochondrial distribution and morphology protein 10 (MDM10, YAL010C, P18409); Maintenance of mitochondrial morphology protein 1 (MMM1, YLL006W, P41800); Mitochondrial distribution and morphology protein 34 (MDM34, YGL219C, P53083); Phosphatidate cytidylyltransferase, mitochondrial (TAM41, YGR046W, P53230); Protein UPS1, mitochondrial (UPS1, YLR193C, Q05776); Lysophosphatidic acid:oleoyl-CoA acyltransferase 1 (LOA1, YPR139C, Q06508); Mitochondrial distribution and morphology protein 12 (MDM12, YOL009C, Q92328)

Metabolites
Coenzyme A; Glycerol 3-phosphate; Pyrophosphate; LPA(16:0/0:0); Cytidine triphosphate; Palmityl-CoA; Dihydroxyacetone phosphate; Cytidine monophosphate; NADPH; NADP; hexadec-2-enoyl-CoA; palmitoyl-CoA; hydron; water; phosphate; PA(16:0/16:1(9Z)); CL(15:0/15:0/16:0/24:0); 1-MLCL(0:0/15:0/16:0/24:0); 2-MLCL(15:0/16:0/24:0/0:0); CDP-DG(15:0/15:0); CDP-DG(16:0/24:0); PA(15:0/15:0); PGP(15:0/15:0); PG(15:0/15:0); Glycerone phosphate